AGORA2 Helicobacter pylori B8: Reactions with no subsystem
Organism: Helicobacter pylori B8
1 reaction.

reaction | equation | compartment | EC | gene rule | PMID
bio1 | 0.0030965 10-Formyltetrahydrofolate + 0.0030965 2-Demethylmenaquinone 8 + 0.0030965 5-Methyltetrahydrofolate + 0.0030965 acyl carrier protein + 0.025011 Peptidoglycan polymer (n subunits) + 0.0030965 Adenosylcobalamin + 0.42793 L-alanine + 0.0030965 S-Adenosyl-L-methionine + 0.2467 L-arginine + 0.20083 L-asparagine + 0.20083 L-aspartate + 40.1102 ATP + 0.0030965 calcium(2+) + 0.0030965 Chloride + 0.010648 cardiolipin (tetraoctadecanoyl, n-C18:0) + 0.010648 cardiolipin (14-methyl-hexadecanoyl, anteiso-C17) + 0.010648 cardiolipin (15-methyl-hexadecanoyl, iso-C17) + 0.0030965 Coenzyme A + 0.0030965 Co2+ + 0.025011 core oligosaccharide lipid A + 0.084104 CTP + 0.0030965 Cu2+ + 0.076147 L-cysteine + 0.019612 dATP + 0.012434 dCTP + 0.012434 dGTP + DNA replication + 0.02504 dTDP-L-rhamnose + 0.019612 dTTP + 0.0030965 Flavin adenine dinucleotide oxidized + 0.0030965 Fe2+ + 0.0030965 Fe3+ + 0.21909 L-glutamine + 0.21909 L-glutamate + 0.50987 Glycine + 0.0030965 Reduced glutathione + 0.13541 GTP + 35.5403 Water + 0.079264 L-histidine + 0.2418 L-isoleucine + 0.0030965 potassium + 0.02504 KDO(2)-lipid IV(A) with laurate + 0.37539 L-leucine + 0.28544 L-lysine + 0.1278 L-methionine + 0.0030965 magnesium + 0.0030965 Mn2+ + 0.0030965 Menaquinone 8 + 0.0030965 Nicotinamide adenine dinucleotide + 0.0030965 Nicotinamide adenine dinucleotide phosphate + 0.010648 phosphatidylethanolamine (dioctadecanoyl, n-C18:0) + 0.010648 Phosphatidylethanolamine (14-methyl-hexadecanoyl, anteiso-C17) + 0.010648 Phosphatidylethanolamine (15-methyl-hexadecanoyl, iso-C17) + 0.010648 Phosphatidylglycerol (dioctadecanoyl, n-C18:0) + 0.010648 Phosphatidylglycerol (14-methyl-hexadecanoyl, anteiso-C17) + 0.010648 Phosphatidylglycerol (15-methyl-hexadecanoyl, iso-C17) + 0.15452 L-phenylalanine + 0.0030965 Protoheme + 0.18435 L-proline + Protein biosynthesis + 0.0030965 Putrescine + 0.0030965 Pyridoxal 5-phosphate + 0.0030965 Ubiquinone-8 + 0.0030965 Riboflavin + RNA transcription + 0.17946 L-serine + 0.0030965 Siroheme + 0.0030965 sulfate + 0.0030965 Spermidine + 0.0030965 5,6,7,8-Tetrahydrofolate + 0.0030965 Thiamine diphosphate + 0.21107 L-threonine + 0.047202 L-tryptophan + 0.12068 L-tyrosine + 0.025011 Undecaprenyl diphosphate + 0.090832 UTP + 0.35223 L-valine + 0.0030965 Zinc => 0.025011 Peptidoglycan polymer (n-1 subunits) + 40 ADP + 0.0030965 apoprotein + Produced biomass + 0.0030965 Cobinamide + 0.0030965 5,6-Dimethylbenzimidazole + 40 proton + 39.9969 hydrogenphosphate + 0.48461 Diphosphate | cytoplasm | - | - | -